# Cardiolipin Biosynthesis CL(14:0/16:0/19:0/19:0) (PW201523)

Organism: Homo sapiens
Category: Metabolic

## Description
Cardiolipin (CL) is an important component of the inner mitochondrial membrane where it constitutes about 20% of the total lipid composition. It is essential for the optimal function of numerous enzymes that are involved in mitochondrial energy metabolism (Wikipedia). Cardiolipin biosynthesis occurs mainly in the mitochondria, but there also exists an alternative synthesis route for CDP-diacylglycerol that takes place in the endoplasmic reticulum. This second route may supplement this pathway. All membrane-localized enzymes are coloured dark green in the image. First, dihydroxyacetone phosphate (or glycerone phosphate) from glycolysis is used by the cytosolic enzyme glycerol-3-phosphate dehydrogenase [NAD(+)] to synthesize sn-glycerol 3-phosphate. Second, the mitochondrial outer membrane enzyme glycerol-3-phosphate acyltransferase esterifies an acyl-group to the sn-1 position of sn-glycerol 3-phosphate to form 1-acyl-sn-glycerol 3-phosphate (lysophosphatidic acid or LPA). Third, the enzyme 1-acyl-sn-glycerol-3-phosphate acyltransferase converts LPA into phosphatidic acid (PA or 1,2-diacyl-sn-glycerol 3-phosphate) by esterifying an acyl-group to the sn-2 position of the glycerol backbone. PA is then transferred to the inner mitochondrial membrane to continue cardiolipin synthesis. Fourth, magnesium-dependent phosphatidate cytidylyltransferase catalyzes the conversion of PA into CDP-diacylglycerol. Fifth, CDP-diacylglycerol--glycerol-3-phosphate 3-phosphatidyltransferase synthesizes phosphatidylglycerophosphate (PGP). Sixth, phosphatidylglycerophosphatase and protein-tyrosine phosphatase dephosphorylates PGP to form phosphatidylglycerol (PG). Last, cardiolipin synthase catalyzes the synthesis of cardiolipin by transferring a phosphatidyl group from a second CDP-diacylglycerol to PG. It requires a divalent metal cation cofactor.

## Reactions among these elements
1. Dihydroxyacetone phosphate + NADH => Glycerol 3-phosphate + NAD; catalysed by Glycerol-3-phosphate dehydrogenase [NAD(+)], cytoplasmic (GPD1)
2. CDP-DG(14:0/16:0) + Glycerol 3-phosphate => PGP(14:0/16:0) + Cytidine monophosphate; catalysed by CDP-diacylglycerol--glycerol-3-phosphate 3-phosphatidyltransferase, mitochondrial
3. Tetradecanoyl-CoA  + Glycerol 3-phosphate => Coenzyme A + LysoPA(14:0/0:0); catalysed by Glycerol-3-phosphate acyltransferase (GPAM), glycerol-3-phosphate acyltransferase

## Proteins
Glycerol-3-phosphate dehydrogenase [NAD(+)], cytoplasmic (GPD1, P21695); 1-Acyl-sn-glycerol-3-phosphate acyltransferase epsilon (AGPAT5, Q9NUQ2); Phosphatidate cytidylyltransferase 2 (CDS2, O95674); CDP-diacylglycerol--glycerol-3-phosphate 3-phosphatidyltransferase, mitochondrial (PGS1, Q32NB8); Phosphatidylglycerophosphatase and protein-tyrosine phosphatase 1 (PTPMT1, Q8WUK0); Cardiolipin synthase (CRLS1, Q9UJA2); Glycerol-3-phosphate acyltransferase

## Genes in the diagram
GPAM

## Metabolites
CDP-DG(14:0/16:0); CDP-DG(19:0/19:0); Coenzyme A; Cytidine monophosphate; Cytidine triphosphate; Dihydroxyacetone phosphate; Glycerol 3-phosphate; Hydrogen Ion; LysoPA(14:0/0:0); NAD; NADH; PA(14:0/16:0); PG(16:0/16:0); PGP(14:0/16:0); Phosphate; Pyrophosphate; Tetradecanoyl-CoA ; Water

## References
PMID 16678169, PMID 21173190, PMID 22409430, PMID 16460752